One subsystem of Lactobacillus plantarum strain 10CH (Tjmoutinho/Lactobacillus), a genome-scale metabolic model of Lactiplantibacillus plantarum: 7 reactions and 4 genes.
The model file names no subsystems; reactions are grouped by the subsystem or pathway that their identifiers have in BiGG, VMH, KEGG or MetaCyc, so a group may be only a fragment of its pathway.

1. N6-Acetyl-LL-2,6-diaminoheptanedioate amidohydrolase, EC 3.5.1.47
   H2O + N-acetyl-LL-2,6-diaminopimelate ⇌ Acetate + LL-2,6-Diaminopimelate  (cytosol)
   Genes: 1590_._385_._peg_._1424

2. LL-2,6-Diaminoheptanedioate 2-epimerase, EC 5.1.1.7
   LL-2,6-Diaminopimelate ⇌ meso-2,6-Diaminopimelate  (cytosol)
   Genes: 1590_._385_._peg_._2727

3. meso-2,6-diaminoheptanedioate carboxy-lyase (L-lysine-forming), EC 4.1.1.20
   H+ + meso-2,6-Diaminopimelate ⇌ CO2 + L-Lysine  (cytosol)
   Genes: 1590_._385_._peg_._2355

4. UDP-N-acetylmuramoyl-L-alanyl-D-glutamate:(L)-meso-2,6-diaminoheptanedioate gamma-ligase (ADP-forming), EC 6.3.2.13
   ATP + meso-2,6-Diaminopimelate + UDP-N-acetylmuramoyl-L-alanyl-D-glutamate → ADP + Phosphate + H+ + UDP-N-acetylmuramoyl-L-alanyl-D-gamma-glutamyl-meso-2-6-diaminopimelate  (cytosol)

5. UDP-N-acetylmuramoyl-L-alanyl-D-glutamyl-meso-2,6-diaminoheptanedioate:D-alanyl-D-alanine ligase(ADP-forming), EC 6.3.2.10, 6.3.2.15
   ATP + Ala-Ala + UDP-N-acetylmuramoyl-L-alanyl-D-gamma-glutamyl-meso-2-6-diaminopimelate → ADP + Phosphate + H+ + UDP-N-acetylmuramoyl-L-alanyl-D-glutamyl-6-carboxy-L-lysyl-D-alanyl- D-alanine  (cytosol)

6. rxn03012, EC 3.5.99.-
   L-2-Amino-6-oxopimelate → H2O + H+ + tetrahydrodipicolinate  (cytosol)

7. Acetyl-CoA:L-2,3,4,5-tetrahydrodipicolinate N2-acetyltransferase, EC 2.3.1.89
   H2O + Acetyl-CoA + tetrahydrodipicolinate ⇌ CoA + L-2-Acetamido-6-oxopimelate  (cytosol)
   Genes: 1590_._385_._peg_._1423

Genes: 1590_._385_._peg_._1423, 1590_._385_._peg_._2727, 1590_._385_._peg_._1424, 1590_._385_._peg_._2355

Subsystem: Lysine biosynthesis